glycolysis III (from glucose) in Lachnospiraceae bacterium
Subsystem of Generated by homology with MetaCyc database (JunGeng/Microbiota-D3), a genome-scale metabolic model of Lachnospiraceae bacterium. It holds 11 reactions and 20 genes.

1. 2,3-bisphosphoglycerate-dependent phosphoglycerate mutase, EC 5.4.2.11
   2-phospho-D-glycerate ⇌ 3-phospho-D-glycerate  (system)
   Genes: WP_009250998.1

2. 2,3-bisphosphoglycerate-independent phosphoglycerate mutase;2,3-bisphosphoglycerate-dependent phosphoglycerate mutase;cofactor-independent phosphoglycerate mutase, EC 5.4.2.12
   2-phospho-D-glycerate ⇌ 3-phospho-D-glycerate  (system)
   Genes: WP_009250866.1 or WP_009252902.1

3. phosphoglycerate kinase;3-phosphoglycerate kinase, EC 2.7.2.3
   ATP + 3-phospho-D-glycerate ⇌ ADP + 3-phospho-D-glyceroyl-phosphate  (system)
   Genes: WP_009252972.1

4. glyceraldehyde-3-phosphate dehydrogenase;NAD-dependent glyceraldehyde-3-phosphate dehydrogenase;NAD+-dependent glyceraldehyde-3-phosphate dehydrogenase;glyceraldehyde 3-phosphate dehydrogenase, EC 1.2.1.12
   D-glyceraldehyde 3-phosphate + NAD+ + phosphate ⇌ 3-phospho-D-glyceroyl-phosphate + NADH + H+  (system)
   Genes: WP_009252973.1

5. glucokinase;alpha-D-glucopyranose 6-kinase;ATP:D-glucose 6-phosphotransferase;hexokinase, EC 2.7.1.1, 2.7.1.2
   ATP + D-Glucose → ADP + D-glucose-6-phosphate + H+  (system)
   Genes: WP_009251201.1 or WP_009251206.1 or WP_009251560.1 or WP_009253530.1 or WP_009253658.1 or WP_009256199.1 or WP_016360066.1

6. phosphohexose isomerase;phosphoglucose isomerase;glucose-6-phosphate isomerase;Glucose-6-phosphate isomerase;glucose 6-phosphate isomerase, EC 5.3.1.9
   D-glucose-6-phosphate ⇌ beta-D-fructofuranose 6-phosphate  (system)
   Genes: WP_009256528.1

7. 6-phosphofructokinase;6-phosphofructose kinase, EC 2.7.1.11
   ATP + beta-D-fructofuranose 6-phosphate → ADP + beta-D-fructose 1,6-bisphosphate + H+  (system)
   Genes: WP_009254598.1 or WP_009256224.1

8. fructose-bisphosphate aldolase;fructose-1,6-bisphosphate aldolase;D-fructose-1,6-bisphosphate D-glyceraldehyde-3-phosphate-lyase (glycerone-phosphate-forming);fructose bisphosphate aldolase;D-fructose 1,6-bisphosphate aldolase, EC 4.1.2.13
   beta-D-fructose 1,6-bisphosphate ⇌ glycerone phosphate + D-glyceraldehyde 3-phosphate  (system)
   Genes: WP_009251554.1

9. triose phosphate isomerase;D-glyceraldehyde-3-phosphate aldose-ketose-isomerase;triosephosphate isomerase;triose-phosphate isomerase, EC 5.3.1.1
   D-glyceraldehyde 3-phosphate ⇌ glycerone phosphate  (system)
   Genes: WP_009252971.1 or WP_009252972.1

10. enolase;phosphoglycerate enolase;phosphopyruvate hydratase, EC 4.2.1.11
   2-phospho-D-glycerate ⇌ phosphoenolpyruvate + H2O  (system)
   Genes: WP_009251089.1 or WP_009252897.1

11. pyruvate kinase, EC 2.7.1.40
   ADP + phosphoenolpyruvate + H+ → ATP + pyruvate  (system)
   Genes: WP_009254865.1

Genes: WP_009250998.1, WP_009251201.1, WP_009251206.1, WP_009251560.1, WP_009253530.1, WP_009253658.1, WP_009256199.1, WP_016360066.1, WP_009252973.1, WP_009251554.1, WP_009254598.1, WP_009256224.1, WP_009250866.1, WP_009252902.1, WP_009251089.1, WP_009252897.1, WP_009252971.1, WP_009252972.1, WP_009256528.1, WP_009254865.1